One subsystem of Shigella_dysenteriae_M131649_SEED_model (yw595/SEED), a genome-scale metabolic model of Shigella dysenteriae M131649: 8 reactions and 6 genes.

1. GTP 7,8-8,9-dihydrolase (pyrophosphate-forming), EC 3.5.4.25
   3 H2O + GTP -> PPi + Formate + H+ + 2,5-Diamino-6-(5'-phosphoribosylamino)-4-pyrimidineone  (cytosol)
   Genes: peg.2326

2. 2,5-Diamino-6-hydroxy-4-(5-phosphoribosylamino)-pyrimidine, EC 3.5.4.26
   H2O + H+ + 2,5-Diamino-6-(5'-phosphoribosylamino)-4-pyrimidineone -> NH3 + 5-Amino-6--5-phosphoribosylaminouracil  (cytosol)
   Genes: peg.686

3. 5-amino-6-(5-phosphoribitylamino)uracil:NADP+ 1'-oxidoreductase, EC 1.1.1.193
   NADP + 5-Amino-6--5-phosphoribitylaminouracil <-> NADPH + H+ + 5-Amino-6--5-phosphoribosylaminouracil  (cytosol)
   Genes: peg.686

4. 3,4-Dihydroxy-2-butanone 4-phosphate synthase, EC 4.1.99.12
   D-Ribulose5-phosphate -> Formate + H+ + 3-4-dihydroxy-2-butanone4-phosphate  (cytosol)
   Genes: peg.2326 and peg.4253

5. 6,7-Dimethyl-8-(1-D-ribityl)lumazine:6,7-dimethyl-8-(1-D-ribityl), EC 2.5.1.78
   4--1-D-Ribitylamino-5-aminouracil + 3-4-dihydroxy-2-butanone4-phosphate <-> 2 H2O + Phosphate + H+ + 6-7-Dimethyl-8--1-D-ribityllumazine  (cytosol)
   Genes: peg.685

6. 6,7-Dimethyl-8-(1-D-ribityl)lumazine:6,7-dimethyl-8-(1-D-ribityl), EC 2.5.1.9
   2 6-7-Dimethyl-8--1-D-ribityllumazine -> Riboflavin + 4--1-D-Ribitylamino-5-aminouracil  (cytosol)
   Genes: peg.3078

7. ATP:riboflavin 5'-phosphotransferase, EC 2.7.1.26
   ATP + Riboflavin <-> ADP + FMN  (cytosol)
   Genes: peg.1726

8. ATP:FMN adenylyltransferase, EC 2.7.7.2
   ATP + FMN -> PPi + FAD  (cytosol)
   Genes: peg.1726

Subsystem: Riboflavin, FMN and FAD metabolism